One subsystem of Shewanella_baltica_S32_bc27_testmultiplegenomes (TheMEMOLab/SalmonMicrobialGenomeAtlas_SMGA), a genome-scale metabolic model of Shewanella baltica: 22 reactions and 10 genes.

- 2-Acyl-sn-glycero-3-phosphoethanolamine (n-C18:1) + ATP + octadecenoate (n-C18:1) -> AMP + phosphatidylethanolamine (dioctadec-11-enoyl, n-C18:1) + Diphosphate in the cytosol. 2-acyl-glycerophospho-ethanolamine acyltransferase (n-C18:1), encoded by Shewanella_baltica_S32_bc27__testmultiplegenomes.RAST.CDS.185.
- 2-Acyl-sn-glycero-3-phosphoglycerol (n-C16:1) + ATP + Hexadecenoate (n-C16:1) -> AMP + Phosphatidylglycerol (dihexadec-9-enoyl, n-C16:1) + Diphosphate in the cytosol. 2-acyl-glycerophospho-glycerol acyltransferase (n-C16:1), encoded by Shewanella_baltica_S32_bc27__testmultiplegenomes.RAST.CDS.185.
- 2-Acyl-sn-glycero-3-phosphoglycerol (n-C18:1) + ATP + octadecenoate (n-C18:1) -> AMP + Phosphatidylglycerol (dioctadec-11-enoyl, n-C18:1) + Diphosphate in the cytosol. 2-acyl-glycerophospho-glycerol acyltransferase (n-C18:1), encoded by Shewanella_baltica_S32_bc27__testmultiplegenomes.RAST.CDS.185.
- Acetyl-CoA + Butanoyl-CoA <-> 3-Oxohexanoyl-CoA + CoA in the cytosol. acetyl-CoA C-acyltransferase (butanoyl-CoA) (r) (EC 2.3.1.16, 2.3.1.9), encoded by (Shewanella_baltica_S32_bc27__testmultiplegenomes.RAST.CDS.2888 or Shewanella_baltica_S32_bc27__testmultiplegenomes.RAST.CDS.21) or Shewanella_baltica_S32_bc27__testmultiplegenomes.RAST.CDS.1519.
- Acetyl-CoA + Hexanoyl-CoA (n-C6:0CoA) <-> 3-Oxooctanoyl-CoA + CoA in the cytosol. acetyl-CoA C-acyltransferase (hexanoyl-CoA) (r) (EC 2.3.1.9), encoded by (Shewanella_baltica_S32_bc27__testmultiplegenomes.RAST.CDS.2888 or Shewanella_baltica_S32_bc27__testmultiplegenomes.RAST.CDS.21) or Shewanella_baltica_S32_bc27__testmultiplegenomes.RAST.CDS.1519.
- Acetyl-CoA + Octanoyl-CoA (n-C8:0CoA) <-> 3-Oxodecanoyl-CoA + CoA in the cytosol. acetyl-CoA C-acyltransferase (octanoyl-CoA) (r) (EC 2.3.1.16, 2.3.1.9), encoded by (Shewanella_baltica_S32_bc27__testmultiplegenomes.RAST.CDS.2888 or Shewanella_baltica_S32_bc27__testmultiplegenomes.RAST.CDS.21) or (Shewanella_baltica_S32_bc27__testmultiplegenomes.RAST.CDS.21 or Shewanella_baltica_S32_bc27__testmultiplegenomes.RAST.CDS.2888) or Shewanella_baltica_S32_bc27__testmultiplegenomes.RAST.CDS.1519.
- Acetyl-CoA + Decanoyl-CoA (n-C10:0CoA) <-> 3-Oxododecanoyl-CoA + CoA in the cytosol. acetyl-CoA C-acyltransferase (decanoyl-CoA) (r) (EC 2.3.1.9), encoded by (Shewanella_baltica_S32_bc27__testmultiplegenomes.RAST.CDS.2888 or Shewanella_baltica_S32_bc27__testmultiplegenomes.RAST.CDS.21) or (Shewanella_baltica_S32_bc27__testmultiplegenomes.RAST.CDS.21 or Shewanella_baltica_S32_bc27__testmultiplegenomes.RAST.CDS.2888) or Shewanella_baltica_S32_bc27__testmultiplegenomes.RAST.CDS.1519.
- Acetyl-CoA + Dodecanoyl-CoA (n-C12:0CoA) <-> 3-Oxotetradecanoyl-CoA + CoA in the cytosol. acetyl-CoA C-acyltransferase (dodecanoyl-CoA) (r) (EC 2.3.1.16, 2.3.1.9), encoded by (Shewanella_baltica_S32_bc27__testmultiplegenomes.RAST.CDS.2888 or Shewanella_baltica_S32_bc27__testmultiplegenomes.RAST.CDS.21) or (Shewanella_baltica_S32_bc27__testmultiplegenomes.RAST.CDS.21 or Shewanella_baltica_S32_bc27__testmultiplegenomes.RAST.CDS.2888) or Shewanella_baltica_S32_bc27__testmultiplegenomes.RAST.CDS.1519.
- Acetyl-CoA + Tetradecanoyl-CoA (n-C14:0CoA) <-> 3-oxopalmitoyl-CoA(4-) + CoA in the cytosol. acetyl-CoA C-acyltransferase (tetradecanoyl-CoA) (r) (EC 2.3.1.155, 2.3.1.16, 2.3.1.9), encoded by (Shewanella_baltica_S32_bc27__testmultiplegenomes.RAST.CDS.2888 or Shewanella_baltica_S32_bc27__testmultiplegenomes.RAST.CDS.21) or Shewanella_baltica_S32_bc27__testmultiplegenomes.RAST.CDS.1519.
- Acetyl-CoA + ATP + Bicarbonate -> ADP + H+ + Malonyl-CoA + phosphate in the cytosol. Acetyl Coenzyme A Carboxylase (EC 6.4.1.2), encoded by Shewanella_baltica_S32_bc27__testmultiplegenomes.RAST.CDS.802 or Shewanella_baltica_S32_bc27__testmultiplegenomes.RAST.CDS.802.
- acyl carrier protein + Malonyl-CoA <-> CoA + Malonyl-[acyl-carrier protein] in the cytosol. Malonyl Coenzyme A-Acp Transacylase (EC 2.3.1.-, 2.3.1.0, 2.3.1.39), encoded by (Shewanella_baltica_S32_bc27__testmultiplegenomes.RAST.CDS.362 or Shewanella_baltica_S32_bc27__testmultiplegenomes.RAST.CDS.363 or Shewanella_baltica_S32_bc27__testmultiplegenomes.RAST.CDS.1737) or Shewanella_baltica_S32_bc27__testmultiplegenomes.RAST.CDS.1735.
- acyl carrier protein + Acetyl-CoA <-> Acetyl-ACP + CoA in the cytosol. Acetyl Coenzyme A Acp Transacylase (EC 2.3.1.-, 2.3.1.179, 2.3.1.180), encoded by Shewanella_baltica_S32_bc27__testmultiplegenomes.RAST.CDS.1737 or Shewanella_baltica_S32_bc27__testmultiplegenomes.RAST.CDS.362 or Shewanella_baltica_S32_bc27__testmultiplegenomes.RAST.CDS.363.
- Dodecanoyl-CoA (n-C12:0CoA) + H2O -> CoA + laurate + H+ in the cytosol. fatty-acid-CoA thioesterase (dodecanoate) (EC 3.1.2.2), encoded by Shewanella_baltica_S32_bc27__testmultiplegenomes.RAST.CDS.2999.
- H2O + Tetradecenoyl-CoA (n-C14:1CoA) -> CoA + H+ + tetradecenoate (n-C14:1) in the cytosol. fatty-acid-CoA thioesterase (tetradecenoate), encoded by Shewanella_baltica_S32_bc27__testmultiplegenomes.RAST.CDS.2999.
- 2-Acyl-sn-glycero-3-phosphoethanolamine (n-C14:1) + ATP + tetradecenoate (n-C14:1) -> AMP + phosphatidylethanolamine (ditetradec-7-enoyl, n-C14:1) + Diphosphate in the cytosol. 2-acyl-glycerophospho-ethanolamine acyltransferase (n-C14:1), encoded by Shewanella_baltica_S32_bc27__testmultiplegenomes.RAST.CDS.185.
- H2O + Palmitoyl-CoA (n-C16:0CoA) -> CoA + H+ + Hexadecanoate (n-C16:0) in the cytosol. fatty-acid-CoA thioesterase (hexadecanoate) (EC 3.1.2.2, 3.1.2.22), encoded by Shewanella_baltica_S32_bc27__testmultiplegenomes.RAST.CDS.2999.
- 2-Acyl-sn-glycero-3-phosphoethanolamine (n-C16:0) + ATP + Hexadecanoate (n-C16:0) -> AMP + phosphatidylethanolamine (dihexadecanoyl, n-C16:0) + Diphosphate in the cytosol. 2-acyl-glycerophospho-ethanolamine acyltransferase (n-C16:0) (EC 2.3.1.40), encoded by Shewanella_baltica_S32_bc27__testmultiplegenomes.RAST.CDS.185.
- 2-Acyl-sn-glycero-3-phosphoglycerol (n-C16:0) + ATP + Hexadecanoate (n-C16:0) -> AMP + Phosphatidylglycerol (dihexadecanoyl, n-C16:0) + Diphosphate in the cytosol. 2-acyl-glycerophospho-glycerol acyltransferase (n-C16:0), encoded by Shewanella_baltica_S32_bc27__testmultiplegenomes.RAST.CDS.185.
- H2O + Stearoyl-CoA (n-C18:0CoA) -> CoA + H+ + octadecanoate (n-C18:0) in the cytosol. fatty-acid-CoA thioesterase (octadecanoate) (EC 3.1.2.2), encoded by Shewanella_baltica_S32_bc27__testmultiplegenomes.RAST.CDS.2999.
- 2-Acyl-sn-glycero-3-phosphoethanolamine (n-C18:0) + ATP + octadecanoate (n-C18:0) -> AMP + phosphatidylethanolamine (dioctadecanoyl, n-C18:0) + Diphosphate in the cytosol. 2-acyl-glycerophospho-ethanolamine acyltransferase (n-C18:0) (EC 2.3.1.40), encoded by Shewanella_baltica_S32_bc27__testmultiplegenomes.RAST.CDS.185.
- 2-Acyl-sn-glycero-3-phosphoglycerol (n-C18:0) + ATP + octadecanoate (n-C18:0) -> AMP + Phosphatidylglycerol (dioctadecanoyl, n-C18:0) + Diphosphate in the cytosol. 2-acyl-glycerophospho-glycerol acyltransferase (n-C18:0), encoded by Shewanella_baltica_S32_bc27__testmultiplegenomes.RAST.CDS.185.
- H2O + Tetradecanoyl-CoA (n-C14:0CoA) -> CoA + H+ + tetradecanoate (n-C14:0) in the cytosol. fatty-acid-CoA thioesterase (tetradecanoate), encoded by Shewanella_baltica_S32_bc27__testmultiplegenomes.RAST.CDS.2999.

Subsystem: Fatty acid oxidation